A KEGG organism pathway
Organism: Vibrio iocasae (Prokaryotes > Bacteria > other Gammaproteobacteria > Vibrio)
Genes are placed on KEGG's reference pathway by orthology. The organism may not use every step.
Only part of this genome's gene assignments is listed here.

## Reaction sequence 1 (genes listed for only part of it)
(1) Pyruvate => (S)-2-Acetolactate. (S)-2-Acetolactate + CO2 <=> 2 Pyruvate (R00226, EC 2.2.1.6). Catalysed by acetolactate synthase I/III small subunit: ilvN (SNR28_11205); acetolactate synthase II small subunit: ilvM (SNR28_26680).
(2) (S)-2-Acetolactate <=> 3-Hydroxy-3-methyl-2-oxobutanoic acid (R05071, EC 1.1.1.86). Catalysed by ketol-acid reductoisomerase: ilvC (SNR28_09635).
(3) 3-Hydroxy-3-methyl-2-oxobutanoic acid => (R)-2,3-Dihydroxy-3-methylbutanoate. (R)-2,3-Dihydroxy-3-methylbutanoate + NADP+ <=> 3-Hydroxy-3-methyl-2-oxobutanoic acid + NADPH + H+ (R04440, EC 1.1.1.86). Catalysed by ketol-acid reductoisomerase: ilvC.
Alternative to steps 2-3: (S)-2-Acetolactate => (R)-2,3-Dihydroxy-3-methylbutanoate. (R)-2,3-Dihydroxy-3-methylbutanoate + NADP+ <=> (S)-2-Acetolactate + NADPH + H+ (R04439, EC 1.1.1.86). Catalysed by ketol-acid reductoisomerase: ilvC.
(4) (R)-2,3-Dihydroxy-3-methylbutanoate => 3-Methyl-2-oxobutanoic acid. (R)-2,3-Dihydroxy-3-methylbutanoate <=> 3-Methyl-2-oxobutanoic acid + H2O (R04441, EC 4.2.1.9). Catalysed by dihydroxy-acid dehydratase: ilvD (SNR28_26690).
(5) 3-Methyl-2-oxobutanoic acid <=> L-Valine. Reaction R01214.
(6) New starting compound: 2-Oxobutanoate => (S)-2-Aceto-2-hydroxybutanoate. Pyruvate + 2-Oxobutanoate <=> (S)-2-Aceto-2-hydroxybutanoate + CO2 (R08648, EC 2.2.1.6). Catalysed by acetolactate synthase I/III small subunit: ilvN; acetolactate synthase II small subunit: ilvM.
(7) (S)-2-Aceto-2-hydroxybutanoate <=> (R)-3-Hydroxy-3-methyl-2-oxopentanoate (R05069, EC 1.1.1.86). Catalysed by ketol-acid reductoisomerase: ilvC.
(8) (R)-3-Hydroxy-3-methyl-2-oxopentanoate => (R)-2,3-Dihydroxy-3-methylpentanoate. (R)-2,3-Dihydroxy-3-methylpentanoate + NADP+ <=> (R)-3-Hydroxy-3-methyl-2-oxopentanoate + NADPH + H+ (R05068, EC 1.1.1.86). Catalysed by ketol-acid reductoisomerase: ilvC.
(9) (R)-2,3-Dihydroxy-3-methylpentanoate => (S)-3-Methyl-2-oxopentanoic acid. (R)-2,3-Dihydroxy-3-methylpentanoate <=> (S)-3-Methyl-2-oxopentanoic acid + H2O (R05070, EC 4.2.1.9). Catalysed by dihydroxy-acid dehydratase: ilvD.
(10) (S)-3-Methyl-2-oxopentanoic acid <=> L-Isoleucine. Reaction R02199.

## Reaction sequence 2
(1) L-Glutamate => N-Acetyl-L-glutamate. Acetyl-CoA + L-Glutamate <=> CoA + N-Acetyl-L-glutamate (R00259, EC 2.3.1.1). Catalysed by argininosuccinate lyase / amino-acid N-acetyltransferase: argH (SNR28_10505); amino-acid N-acetyltransferase: argA (SNR28_13220).
(2) N-Acetyl-L-glutamate => N-Acetyl-L-glutamate 5-phosphate. ATP + N-Acetyl-L-glutamate <=> ADP + N-Acetyl-L-glutamate 5-phosphate (R02649, EC 2.7.2.8). Catalysed by acetylglutamate kinase: argB (SNR28_10495).
(3) N-Acetyl-L-glutamate 5-phosphate => N-Acetyl-L-glutamate 5-semialdehyde. N-Acetyl-L-glutamate 5-semialdehyde + Orthophosphate + NADP+ <=> N-Acetyl-L-glutamate 5-phosphate + NADPH + H+ (R03443, EC 1.2.1.38). Catalysed by N-acetyl-gamma-glutamyl-phosphate reductase: argC (SNR28_10490).
(4) N-Acetyl-L-glutamate 5-semialdehyde => N-Acetylornithine. N-Acetylornithine + 2-Oxoglutarate <=> N-Acetyl-L-glutamate 5-semialdehyde + L-Glutamate (R02283, EC 2.6.1.11). Catalysed by acetylornithine/N-succinyldiaminopimelate aminotransferase: SNR28_25135.
(5) N-Acetylornithine => L-Ornithine. N-Acetylornithine + H2O <=> Acetate + L-Ornithine (R00669, EC 3.5.1.16). Catalysed by acetylornithine deacetylase: argE (SNR28_10485).

## Reaction sequence 3
(1) 3-Methyl-2-oxobutanoic acid + Acetyl-CoA => alpha-Isopropylmalate. alpha-Isopropylmalate + CoA <=> Acetyl-CoA + 3-Methyl-2-oxobutanoic acid + H2O (R01213, EC 2.3.3.13). Catalysed by 2-isopropylmalate synthase: leuA (SNR28_11120).
(2) alpha-Isopropylmalate => (2R,3S)-3-Isopropylmalate. alpha-Isopropylmalate <=> 2-Isopropylmaleate + H2O (R03968, EC 4.2.1.33). Catalysed by 3-isopropylmalate/(R)-2-methylmalate dehydratase large subunit: leuC (SNR28_11110); 3-isopropylmalate/(R)-2-methylmalate dehydratase small subunit: leuD (SNR28_11105). Then: (2R,3S)-3-Isopropylmalate <=> 2-Isopropylmaleate + H2O (R04001, EC 4.2.1.33). Catalysed by 3-isopropylmalate/(R)-2-methylmalate dehydratase large subunit: leuC; 3-isopropylmalate/(R)-2-methylmalate dehydratase small subunit: leuD.
(3) (2R,3S)-3-Isopropylmalate => 4-Methyl-2-oxopentanoate. (2R,3S)-3-Isopropylmalate + NAD+ <=> (2S)-2-Isopropyl-3-oxosuccinate + NADH + H+ (R04426, EC 1.1.1.85). Catalysed by 3-isopropylmalate dehydrogenase: leuB (SNR28_11115). Then: 4-Methyl-2-oxopentanoate + CO2 <=> (2S)-2-Isopropyl-3-oxosuccinate (R01652). Non-enzymatic.

## Reaction sequence 4
(1) Pyruvate + Thiamin diphosphate => 2-(alpha-Hydroxyethyl)thiamine diphosphate. Pyruvate + Thiamin diphosphate <=> 2-(alpha-Hydroxyethyl)thiamine diphosphate + CO2 (R00014, EC 1.2.4.1, 2.2.1.6). Catalysed by pyruvate dehydrogenase E1 component: aceE (SNR28_23370); acetolactate synthase I/III small subunit: ilvN; acetolactate synthase II small subunit: ilvM.
(2) 2-(alpha-Hydroxyethyl)thiamine diphosphate + Enzyme N6-(lipoyl)lysine <=> [Dihydrolipoyllysine-residue acetyltransferase] S-acetyldihydrolipoyllysine + Thiamin diphosphate (R03270, EC 1.2.4.1). Catalysed by pyruvate dehydrogenase E1 component: aceE.
(3) [Dihydrolipoyllysine-residue acetyltransferase] S-acetyldihydrolipoyllysine => Acetyl-CoA + Enzyme N6-(dihydrolipoyl)lysine. Acetyl-CoA + Enzyme N6-(dihydrolipoyl)lysine <=> CoA + [Dihydrolipoyllysine-residue acetyltransferase] S-acetyldihydrolipoyllysine (R02569, EC 2.3.1.12). Catalysed by pyruvate dehydrogenase E2 component (dihydrolipoyllysine-residue acetyltransferase): aceF (SNR28_23365).
Alternative to steps 1-3: Pyruvate => Acetyl-CoA. Pyruvate + CoA + NAD+ <=> Acetyl-CoA + CO2 + NADH + H+ (R00209, EC 1.2.1.104). Catalysed by pyruvate dehydrogenase E1 component: aceE; dihydrolipoyl dehydrogenase: lpdA (SNR28_23360), SNR28_25220; pyruvate dehydrogenase E2 component (dihydrolipoyllysine-residue acetyltransferase): aceF. Alternatively: 2 Reduced ferredoxin + Acetyl-CoA + CO2 + 2 H+ <=> 2 Oxidized ferredoxin + Pyruvate + CoA (R01196, EC 1.2.7.1). Catalysed by pyruvate-ferredoxin/flavodoxin oxidoreductase: nifJ (SNR28_03240), SNR28_17485. Alternatively: Pyruvate + CoA + Oxidized flavodoxin <=> Acetyl-CoA + CO2 + Reduced flavodoxin (R10866, EC 1.2.8.1). Catalysed by pyruvate-ferredoxin/flavodoxin oxidoreductase: nifJ, SNR28_17485.
(4) Enzyme N6-(dihydrolipoyl)lysine => Enzyme N6-(lipoyl)lysine. Enzyme N6-(dihydrolipoyl)lysine + NAD+ <=> Enzyme N6-(lipoyl)lysine + NADH + H+ (R07618, EC 1.8.1.4). Catalysed by dihydrolipoyl dehydrogenase: lpdA, SNR28_25220.

## Reaction sequence 5 (genes listed for only part of it)
(1) Pyruvate => (R)-2-Methylmalate. Reaction R07399.
(2) (R)-2-Methylmalate => 2-Methylmaleate. (R)-2-Methylmalate <=> 2-Methylmaleate + H2O (R03896, EC 4.2.1.35). Catalysed by 3-isopropylmalate/(R)-2-methylmalate dehydratase large subunit: leuC; 3-isopropylmalate/(R)-2-methylmalate dehydratase small subunit: leuD.
(3) 2-Methylmaleate => D-erythro-3-Methylmalate. 2-Methylmaleate + H2O <=> D-erythro-3-Methylmalate (R03898, EC 4.2.1.35). Catalysed by 3-isopropylmalate/(R)-2-methylmalate dehydratase large subunit: leuC; 3-isopropylmalate/(R)-2-methylmalate dehydratase small subunit: leuD.
(4) D-erythro-3-Methylmalate => 2-Oxobutanoate. 2-Oxobutanoate + CO2 + NADH + H+ <=> D-erythro-3-Methylmalate + NAD+ (R00994, EC 1.1.1.85). Catalysed by 3-isopropylmalate dehydrogenase: leuB.

## Further reactions
Oxaloacetate + Acetyl-CoA => Citrate. Citrate + CoA <=> Acetyl-CoA + H2O + Oxaloacetate (R00351, EC 2.3.3.5). Catalysed by 2-methylcitrate synthase: prpC (SNR28_18075).
2-Oxoglutarate => Succinyl-CoA. 2-Oxoglutarate + CoA + NAD+ <=> Succinyl-CoA + CO2 + NADH + H+ (R08549, EC 1.2.1.105). Catalysed by 2-oxoglutarate dehydrogenase E1 component: sucA (SNR28_13840); dihydrolipoyl dehydrogenase: lpdA, SNR28_25220; 2-oxoglutarate dehydrogenase E2 component (dihydrolipoamide succinyltransferase): odhB (SNR28_13845).
2-Oxoadipate => Glutaryl-CoA. 2-Oxoadipate + CoA + NAD+ <=> Glutaryl-CoA + CO2 + NADH + H+ (R01933, EC 1.2.1.-). Catalysed by dihydrolipoyl dehydrogenase: lpdA, SNR28_25220; 2-oxoglutarate dehydrogenase E2 component (dihydrolipoamide succinyltransferase): odhB.
3-Methyl-2-oxobutanoic acid => 2-Methylpropanoyl-CoA. 3-Methyl-2-oxobutanoic acid + CoA + NAD+ <=> 2-Methylpropanoyl-CoA + CO2 + NADH + H+ (R01210, EC 1.2.1.25). Catalysed by dihydrolipoyl dehydrogenase: lpdA, SNR28_25220.
(S)-3-Methyl-2-oxopentanoic acid => (S)-2-Methylbutanoyl-CoA. (S)-3-Methyl-2-oxopentanoic acid + CoA + NAD+ <=> (S)-2-Methylbutanoyl-CoA + CO2 + NADH + H+ (R03171, EC 1.2.1.25). Catalysed by dihydrolipoyl dehydrogenase: lpdA, SNR28_25220.
alpha-Isopropylmalate => (2R,3S)-3-Isopropylmalate. (2R,3S)-3-Isopropylmalate <=> alpha-Isopropylmalate (R10170, EC 4.2.1.33). Catalysed by 3-isopropylmalate/(R)-2-methylmalate dehydratase large subunit: leuC; 3-isopropylmalate/(R)-2-methylmalate dehydratase small subunit: leuD.
(2R,3S)-3-Isopropylmalate => 4-Methyl-2-oxopentanoate. (2R,3S)-3-Isopropylmalate + NAD+ <=> 4-Methyl-2-oxopentanoate + CO2 + NADH + H+ (R10052, EC 1.1.1.85). Catalysed by 3-isopropylmalate dehydrogenase: leuB.
4-Methyl-2-oxopentanoate => 3-Methylbutanoyl-CoA. 4-Methyl-2-oxopentanoate + CoA + NAD+ <=> 3-Methylbutanoyl-CoA + CO2 + NADH + H+ (R01651, EC 1.2.1.25). Catalysed by dihydrolipoyl dehydrogenase: lpdA, SNR28_25220.
2-(2'-Methylthio)ethylmalic acid <=> 3-(2'-Methylthio)ethylmalic acid (R08620, EC 4.2.1.170). Catalysed by 3-isopropylmalate/(R)-2-methylmalate dehydratase large subunit: leuC.
2-(3'-Methylthio)propylmalic acid <=> 3-(3'-Methylthio)propylmalic acid (R08624, EC 4.2.1.170). Catalysed by 3-isopropylmalate/(R)-2-methylmalate dehydratase large subunit: leuC.
2-(4'-Methylthio)butylmalic acid <=> 3-(4'-Methylthio)butylmalic acid (R08628, EC 4.2.1.170). Catalysed by 3-isopropylmalate/(R)-2-methylmalate dehydratase large subunit: leuC.
2-(5'-Methylthio)pentylmalic acid <=> 3-(5'-Methylthio)pentylmalic acid (R08634, EC 4.2.1.170). Catalysed by 3-isopropylmalate/(R)-2-methylmalate dehydratase large subunit: leuC.
2-(6'-Methylthio)hexylmalic acid <=> 3-(6'-Methylthio)hexylmalic acid (R08641, EC 4.2.1.170). Catalysed by 3-isopropylmalate/(R)-2-methylmalate dehydratase large subunit: leuC.
2-(7'-Methylthio)heptylmalic acid <=> 3-(7'-Methylthio)heptylmalic acid (R08645, EC 4.2.1.170). Catalysed by 3-isopropylmalate/(R)-2-methylmalate dehydratase large subunit: leuC.

This pathway is 2-Oxocarboxylic acid metabolism - Vibrio iocasae.
KEGG pathway vic01210
Class: Pathway map

## Modules complete in this genome
Valine/isoleucine biosynthesis, pyruvate => valine / 2-oxobutanoate => isoleucine (M00019)
Ornithine biosynthesis, glutamate => ornithine (M00028)
Citrate cycle, first carbon oxidation, oxaloacetate => 2-oxoglutarate (M00010)
Citrate cycle, second carbon oxidation, 2-oxoglutarate => oxaloacetate (M00011)
Leucine biosynthesis, 2-oxoisovalerate => 2-oxoisocaproate (M00432)
Pyruvate oxidation, pyruvate => acetyl-CoA (M00307)
